Lactobacillus mali strain ATCC 27304 (Tjmoutinho/Lactobacillus): Reactions with no subsystem (part 2 of 2)
Organism: Liquorilactobacillus mali
290 reactions and 218 genes.

144. ATP:sedoheptulose 1-phosphotransferase, EC 2.7.1.3
   ATP + Volemulose ⇌ ADP + Sedoheptulose 1-phosphate  (cytosol)
   Genes: 1618_._3_._peg_._1214

145. reduced-riboflavin:NAD+ oxidoreductase, EC 1.5.1.30, 1.5.1.41
   NADH + 2 H+ + Riboflavin ⇌ NAD + Reduced riboflavin  (cytosol)
   Genes: 1618_._3_._peg_._2268

146. 2-Acetolactate carboxy-lyase, EC 4.1.1.5
   H+ + ALCTT → CO2 + ACTN  (cytosol)
   Genes: 1618_._3_._peg_._1839

147. NAD kinase (dTTP), EC 2.7.1.23
   NAD + TTP ⇌ NADP + H+ + dTDP  (cytosol)
   Genes: 1618_._3_._peg_._1895

148. methionyl aminopeptidase
   H2O + gly-pro-L → Glycine + L-Proline  (cytosol)
   Genes: 1618_._3_._peg_._1169 or 1618_._3_._peg_._2272

149. FACOAL150(anteiso), EC 6.2.1.3
   ATP + CoA + fa4 → PPi + AMP + fa4coa  (cytosol)
   Genes: 1618_._3_._peg_._2425

150. lactate oxidation, EC 1.1.2.3
   L-Lactate + Ubiquinone-8 → Pyruvate + Ubiquinol-8  (cytosol)
   Genes: 1618_._3_._peg_._1054 or 1618_._3_._peg_._1566 or 1618_._3_._peg_._1609

151. 2-Acetolactate pyruvate-lyase (carboxylating), EC 2.2.1.6
   TPP + ALCTT ⇌ Pyruvate + 2-Hydroxyethyl-ThPP  (cytosol)
   Genes: 1618_._3_._peg_._224

152. menaquinone biosynthesis protein-related, EC 2.5.1.64, 4.1.1.71, 4.1.3.-
   CO2 + Pyruvate + SHCHC → 2-Oxoglutarate + H+ + Isochorismate  (cytosol)

153. 2-oxoglutarate:[dihydrolipoyllysine-residue succinyltransferase]-lipoyllysine 2-oxidoreductase (decarboxylating, acceptor-succinylating), EC 1.2.4.2
   2-Oxoglutarate + H+ + Lipoamide ⇌ CO2 + S-Succinyldihydrolipoamide  (cytosol)
   Genes: 1618_._3_._peg_._1554

154. Citramalyl-CoA hydro-lyase, EC 4.2.1.56
   Citramalyl-CoA ⇌ H2O + Itaconyl-CoA  (cytosol)
   Genes: 1618_._3_._peg_._1329

155. isopentadecanoyl-Diacylglycerol kinase, EC 2.7.1.107
   ATP + 1,2-Diisopentadecanoyl-sn-glycerol ⇌ ADP + 1,2-diisopentadecanoyl-sn-glycerol 3-phosphate  (cytosol)
   Genes: 1618_._3_._peg_._2207

156. isopentadecanoyl-phosphatidate cytidylyltransferase, EC 2.7.7.41
   CTP + 1,2-diisopentadecanoyl-sn-glycerol 3-phosphate ⇌ PPi + H+ + CDP-1,2-diisopentadecanoylglycerol  (cytosol)
   Genes: 1618_._3_._peg_._2249

157. Biuret amidohydrolase, EC 3.5.1.84
   H2O + H+ + Biuret ⇌ CO2 + NH3 + Urea  (cytosol)
   Genes: 1618_._3_._peg_._140 or 1618_._3_._peg_._365

158. D-ribose aldose-ketose-isomerase, EC 5.3.1.20
   D-Ribose ⇌ D-Ribulose  (cytosol)
   Genes: 1618_._3_._peg_._333

159. diacylglycerol kinase (n-C18:1), EC 2.7.1.107
   ATP + 1,2-Diacyl-sn-glycerol dioctadec-11-enoyl ⇌ ADP + 1,2-dioctadec-11-enoyl-sn-glycerol 3-phosphate  (cytosol)
   Genes: 1618_._3_._peg_._2207

160. CDP-diacylglycerol synthetase (n-C18:1), EC 2.7.7.41
   CTP + 1,2-dioctadec-11-enoyl-sn-glycerol 3-phosphate ⇌ PPi + H+ + CDP-1,2-dioctadec-11-enoylglycerol  (cytosol)
   Genes: 1618_._3_._peg_._2249

161. diacylglycerol kinase (n-C16:0), EC 2.7.1.107
   ATP + 1,2-Diacyl-sn-glycerol dihexadecanoyl ⇌ ADP + 1,2-dihexadecanoyl-sn-glycerol 3-phosphate  (cytosol)
   Genes: 1618_._3_._peg_._2207

162. CDP-diacylglycerol synthetase (n-C16:0), EC 2.7.7.41
   CTP + 1,2-dihexadecanoyl-sn-glycerol 3-phosphate ⇌ PPi + H+ + CDP-1,2-dihexadecanoylglycerol  (cytosol)
   Genes: 1618_._3_._peg_._2249

163. isopentadecanoyl-lipoteichoic acid synthesis (n=24), unlinked, D-alanine substituted
   24 ATP + 24 D-Alanine + Isopentadecanoyllipoteichoic acid (n=24), linked, unsubstituted → 24 PPi + 24 AMP + 48 H+ + Isopentadecanoyllipoteichoic acid (n=24), linked, D-alanine substituted  (cytosol)
   Genes: 1618_._3_._peg_._1760

164. 14-methyl-trans-pentadec-2-enoyl-ACP:NAD+ oxidoreductase (A-specific), EC 1.3.1.0
   NADH + H+ + 14-methyl-trans-pentadec-2-enoyl-ACP → NAD + 14-methyl-pentadecanoyl-ACP  (cytosol)
   Genes: 1618_._3_._peg_._1732

165. Undecaprenyl-diphospho-N-acetylmuramoyl-(N-acetylglucosamine)-, EC 6.3.1.2
   ATP + NH3 + Undecaprenyl-diphospho-N-acetylmuramoyl-(N-acetylglucosamine)-L-alanyl-D-glutamyl-L-lysyl-D-alanyl-D-alanine → ADP + Phosphate + H+ + Undecaprenyl-diphospho-N-acetylmuramoyl-(N-acetylglucosamine)-L-alanyl-D-glutaminyl-L-lysyl-D-alanyl-D-alanine  (cytosol)
   Genes: 1618_._3_._peg_._2337 or 1618_._3_._peg_._75

166. 10-methyl-trans-undec-2-enoyl-ACP:NAD+ oxidoreductase (A-specific), EC 1.3.1.0
   NADH + H+ + 10-methyl-trans-undec-2-enoyl-ACP → NAD + 10-methyl-undecanoyl-ACP  (cytosol)
   Genes: 1618_._3_._peg_._1732

167. 10-methyl-undecanoyl-ACP:malonyl-[acyl-carrier-protein] C-acyltransferase (decarboxylating), EC 2.3.1.0
   Malonyl-acyl-carrierprotein- + 10-methyl-undecanoyl-ACP → CO2 + ACP + 12-methyl-3-oxo-tridecanoyl-ACP  (cytosol)
   Genes: (1618_._3_._peg_._1722 or 1618_._3_._peg_._541) and 1618_._3_._peg_._1726

168. 6-methyl-trans-hept-2-enoyl-ACP:NAD+ oxidoreductase (A-specific), EC 1.3.1.0
   NADH + H+ + 6-methyl-trans-hept-2-enoyl-ACP → NAD + 6-methyl-heptanoyl-ACP  (cytosol)
   Genes: 1618_._3_._peg_._1732

169. 6-methyl-heptanoyl-ACP:malonyl-[acyl-carrier-protein] C-acyltransferase (decarboxylating), EC 2.3.1.0
   Malonyl-acyl-carrierprotein- + 6-methyl-heptanoyl-ACP → CO2 + ACP + 8-methyl-3-oxo-nonanoyl-ACP  (cytosol)
   Genes: (1618_._3_._peg_._1722 or 1618_._3_._peg_._541) and 1618_._3_._peg_._1726

170. guanylate kinase (GMP:dATP)
   H+ + dATP + GMP ⇌ GDP + dADP  (cytosol)
   Genes: 1618_._3_._peg_._77

171. rxn03282, EC 1.1.1.1
   NAD + 5beta-Cholestane-3alpha,7alpha,26-triol ⇌ NADH + H+ + 3alpha,7alpha-Dihydroxy-5beta-cholestan-26-al  (cytosol)
   Genes: 1618_._3_._peg_._287

172. RNA transcription
   → RNA transcription  (cytosol)
   Genes: 1618_._3_._peg_._1377 and 1618_._3_._peg_._1416 and 1618_._3_._peg_._1417 and 1618_._3_._peg_._2201 and 1618_._3_._peg_._2244 and 1618_._3_._peg_._610 and 1618_._3_._peg_._611 and 1618_._3_._peg_._644 and 1618_._3_._peg_._95

173. 3-Phospho-D-erythronate hydro-lyase, EC 4.2.1.11
   3-Phospho-D-erythronate ⇌ H2O + Phosphoenol-4-deoxy-3-tetrulosonate  (cytosol)
   Genes: 1618_._3_._peg_._979

174. N-Methylhexanamide amidohydrolase, EC 3.5.1.39
   H2O + N-Methylhexanamide ⇌ Methanamine + Hexanoate  (cytosol)
   Genes: 1618_._3_._peg_._1677

175. isotetradecanoyl-lipoteichoic acid synthesis (n=24), unlinked, D-alanine substituted
   24 ATP + 24 D-Alanine + Isotetradecanoyllipoteichoic acid (n=24), linked, unsubstituted → 24 PPi + 24 AMP + 48 H+ + Isotetradecanoyllipoteichoic acid (n=24), linked, D-alanine substituted  (cytosol)
   Genes: 1618_._3_._peg_._1760

176. aminopeptidase, EC 3.4.13.18
   H2O + Ala-Leu → L-Alanine + L-Leucine  (cytosol)
   Genes: 1618_._3_._peg_._1169 or 1618_._3_._peg_._2272

177. Secondary_alcohol:NAD+ oxidoreductase, EC 1.1.1.1
   NAD + Secondary alcohol ⇌ NADH + H+ + Ketone  (cytosol)
   Genes: 1618_._3_._peg_._287

178. FACOAL170(anteiso), EC 6.2.1.3
   ATP + CoA + fa12 → PPi + AMP + fa12coa  (cytosol)
   Genes: 1618_._3_._peg_._2425

179. Protein biosynthesis
   → Protein biosynthesis  (cytosol)
   Genes: (1618_._3_._peg_._2292 or 1618_._3_._peg_._631) and (1618_._3_._peg_._2333 or 1618_._3_._peg_._524 or 1618_._3_._peg_._65) and 1618_._3_._peg_._100 and 1618_._3_._peg_._103 and 1618_._3_._peg_._1040 and 1618_._3_._peg_._1061 and 1618_._3_._peg_._1066 and 1618_._3_._peg_._1158 and 1618_._3_._peg_._1163 and 1618_._3_._peg_._125 and 1618_._3_._peg_._1378 and 1618_._3_._peg_._1387 and 1618_._3_._peg_._1389 and 1618_._3_._peg_._1392 and 1618_._3_._peg_._157 and 1618_._3_._peg_._158 and 1618_._3_._peg_._1710 and 1618_._3_._peg_._1738 and 1618_._3_._peg_._2 and 1618_._3_._peg_._2203 and 1618_._3_._peg_._2204 and 1618_._3_._peg_._2211 and 1618_._3_._peg_._2216 and 1618_._3_._peg_._2217 and 1618_._3_._peg_._222 and 1618_._3_._peg_._2254 and 1618_._3_._peg_._2273 and 1618_._3_._peg_._2275 and 1618_._3_._peg_._2306 and 1618_._3_._peg_._2307 and 1618_._3_._peg_._2308 and 1618_._3_._peg_._2368 and 1618_._3_._peg_._32 and 1618_._3_._peg_._34 and 1618_._3_._peg_._35 and 1618_._3_._peg_._45 and 1618_._3_._peg_._518 and 1618_._3_._peg_._519 and 1618_._3_._peg_._528 and 1618_._3_._peg_._529 and 1618_._3_._peg_._613 and 1618_._3_._peg_._614 and 1618_._3_._peg_._617 and 1618_._3_._peg_._618 and 1618_._3_._peg_._619 and 1618_._3_._peg_._620 and 1618_._3_._peg_._621 and 1618_._3_._peg_._622 and 1618_._3_._peg_._623 and 1618_._3_._peg_._624 and 1618_._3_._peg_._625 and 1618_._3_._peg_._626 and 1618_._3_._peg_._627 and 1618_._3_._peg_._628 and 1618_._3_._peg_._629 and 1618_._3_._peg_._630 and 1618_._3_._peg_._632 and 1618_._3_._peg_._633 and 1618_._3_._peg_._634 and 1618_._3_._peg_._635 and 1618_._3_._peg_._636 and 1618_._3_._peg_._637 and 1618_._3_._peg_._641 and 1618_._3_._peg_._642 and 1618_._3_._peg_._643 and 1618_._3_._peg_._645 and 1618_._3_._peg_._650 and 1618_._3_._peg_._651 and 1618_._3_._peg_._81 and 1618_._3_._peg_._88 and 1618_._3_._peg_._894 and 1618_._3_._peg_._899 and 1618_._3_._peg_._934 and 1618_._3_._peg_._943 and 1618_._3_._peg_._944

180. D-Mannitol-1-phosphate:NAD+ 5-oxidoreductase, EC 1.1.1.17
   NAD + D-mannitol-1-phosphate ⇌ NADH + H+ + D-fructose-6-phosphate  (cytosol)
   Genes: 1618_._3_._peg_._1315 or 1618_._3_._peg_._1315

181. ITP:D-fructose-6-phosphate 1-phosphotransferase, EC 2.7.1.11
   ITP + D-fructose-6-phosphate ⇌ H+ + IDP + D-fructose-1,6-bisphosphate  (cytosol)
   Genes: 1618_._3_._peg_._1612

182. UTP:D-fructose-6-phosphate 1-phosphotransferase, EC 2.7.1.11
   UTP + D-fructose-6-phosphate ⇌ UDP + H+ + D-fructose-1,6-bisphosphate  (cytosol)
   Genes: 1618_._3_._peg_._1612

183. ADP:D-fructose-6-phosphate 1-phosphotransferase, EC 2.7.1.146
   ADP + D-fructose-6-phosphate ⇌ AMP + 2 H+ + D-fructose-1,6-bisphosphate  (cytosol)
   Genes: 1618_._3_._peg_._1512

184. CTP:D-fructose-6-phosphate 1-phosphotransferase, EC 2.7.1.11
   CTP + D-fructose-6-phosphate ⇌ H+ + CDP + D-fructose-1,6-bisphosphate  (cytosol)
   Genes: 1618_._3_._peg_._1612

185. ATP:D-fructose 6-phosphotransferase, EC 2.7.1.1, 2.7.1.4
   ATP + D-Fructose ⇌ ADP + H+ + D-fructose-6-phosphate  (cytosol)
   Genes: 1618_._3_._peg_._1882

186. D-mannose-6-phosphate aldose-ketose-isomerase, EC 5.3.1.8
   D-mannose-6-phosphate ⇌ D-fructose-6-phosphate  (cytosol)
   Genes: 1618_._3_._peg_._191

187. D-glucose-6-phosphate aldose-ketose-isomerase, EC 5.3.1.9
   D-glucose-6-phosphate ⇌ D-fructose-6-phosphate  (cytosol)
   Genes: 1618_._3_._peg_._476

188. rxn06752, EC 3.2.1.18
   H2O + GM2 ⇌ Neu5Ac + GA2  (cytosol)
   Genes: 1618_._3_._peg_._283 or 1618_._3_._peg_._815

189. rxn06394, EC 3.2.1.18
   Neu5Ac + LacCer ⇌ H2O + GM3  (cytosol)
   Genes: 1618_._3_._peg_._283 or 1618_._3_._peg_._815

190. rxn03467, EC 3.2.1.18
   H2O + GT1b ⇌ Neu5Ac + GD1b  (cytosol)
   Genes: 1618_._3_._peg_._283 or 1618_._3_._peg_._815

191. rxn06760, EC 3.2.1.18
   Neu5Ac + GM1 ⇌ H2O + GD1a  (cytosol)
   Genes: 1618_._3_._peg_._283 or 1618_._3_._peg_._815

192. rxn03185, EC 2.4.99.8
   CMP-N-acetylneuraminate + GD1a ⇌ CMP + H+ + GT1b  (cytosol)
   Genes: 1618_._3_._peg_._2265

193. rxn06759, EC 2.4.99.8
   CMP-N-acetylneuraminate + GM1 ⇌ CMP + H+ + GD1b  (cytosol)
   Genes: 1618_._3_._peg_._2265

194. isohexadecanoyl-Diacylglycerol kinase, EC 2.7.1.107
   ATP + 1,2-Diisohexadecanoyl-sn-glycerol ⇌ ADP + 1,2-diisohexadecanoyl-sn-glycerol 3-phosphate  (cytosol)
   Genes: 1618_._3_._peg_._2207

195. isohexadecanoyl-phosphatidate cytidylyltransferase, EC 2.7.7.41
   CTP + 1,2-diisohexadecanoyl-sn-glycerol 3-phosphate ⇌ PPi + H+ + CDP-1,2-diisohexadecanoylglycerol  (cytosol)
   Genes: 1618_._3_._peg_._2249

196. palmitoyl-lipoteichoic acid synthesis (n=24), unlinked, D-alanine substituted
   24 ATP + 24 D-Alanine + Palmitoyllipoteichoic acid (n=24), linked, unsubstituted → 24 PPi + 24 AMP + 48 H+ + Palmitoyllipoteichoic acid (n=24), linked, D-alanine substituted  (cytosol)
   Genes: 1618_._3_._peg_._1760

197. isohexadecanoyl-lipoteichoic acid synthesis (n=24), unlinked, D-alanine substituted
   24 ATP + 24 D-Alanine + Isohexadecanoyllipoteichoic acid (n=24), linked, unsubstituted → 24 PPi + 24 AMP + 48 H+ + Isohexadecanoyllipoteichoic acid (n=24), linked, D-alanine substituted  (cytosol)
   Genes: 1618_._3_._peg_._1760

198. fatty-acid--CoA ligase (hexadecenoate), peroxisomal
   ATP + CoA + hexadecenoate → PPi + AMP + Hexadecenoyl-CoA  (cytosol)
   Genes: 1618_._3_._peg_._2425

199. UDPglucosamine 4-epimerase, EC 5.1.3.16
   UDP-glucosamine ⇌ UDP-galactosamine  (cytosol)
   Genes: 1618_._3_._peg_._1257 or 1618_._3_._peg_._429

200. Arbutin 6-phosphate glucohydrolase, EC 3.2.1.86
   H2O + Arbutin-6P ⇌ D-glucose-6-phosphate + Quinol  (cytosol)
   Genes: 1618_._3_._peg_._1015 or 1618_._3_._peg_._1077 or 1618_._3_._peg_._265 or 1618_._3_._peg_._338 or 1618_._3_._peg_._339 or 1618_._3_._peg_._693 or 1618_._3_._peg_._697 or 1618_._3_._peg_._812

201. 6-phospho-beta-glucosidase
   H2O + Salicin-6P → D-glucose-6-phosphate + Saligenin  (cytosol)
   Genes: 1618_._3_._peg_._1015 or 1618_._3_._peg_._1077 or 1618_._3_._peg_._265 or 1618_._3_._peg_._338 or 1618_._3_._peg_._339 or 1618_._3_._peg_._693 or 1618_._3_._peg_._697 or 1618_._3_._peg_._812

202. citrate oxaloacetate-lyase (forming acetate from the pro-S carboxymethyl group of citrate), EC 4.1.3.6
   Citrate ⇌ Acetate + Oxaloacetate  (cytosol)
   Genes: 1618_._3_._peg_._1300 or 1618_._3_._peg_._1299 or 1618_._3_._peg_._1301

203. ATP:erythritol 4-phosphotransferase, EC 2.7.1.27
   ATP + Phycite ⇌ ADP + D-Erythritol 4-phosphate  (cytosol)
   Genes: 1618_._3_._peg_._1823 or 1618_._3_._peg_._952

204. 3-Oxooctodecanoyl-ACP:malonyl-[acyl-carrier-protein] C-acyltransferase (decarboxylating), EC 2.3.1.0
   hexadecanoyl-acp + Malonyl-acyl-carrierprotein- → CO2 + ACP + 3-Oxooctodecanoyl-ACP  (cytosol)
   Genes: (1618_._3_._peg_._1722 or 1618_._3_._peg_._541) and 1618_._3_._peg_._1726

205. rxn04132
   H2O + 5-Hydroxyisourate → CO2 + H+ + (R)-Allantoin  (cytosol)

206. L-Lactate dehydrogenase (menaquinone), EC 1.1.2.3
   L-Lactate + Menaquinone 8 → Pyruvate + Menaquinol 8  (cytosol)
   Genes: 1618_._3_._peg_._1054 or 1618_._3_._peg_._1566 or 1618_._3_._peg_._1609

207. ATP:viomycin O-phosphotransferase, EC 2.7.1.103
   ATP + Viomycin ⇌ ADP + H+ + O-Phosphoviomycin  (cytosol)
   Genes: 1618_._3_._peg_._2207

208. anteisopentadecanoyl-Diacylglycerol kinase, EC 2.7.1.107
   ATP + 1,2-Dianteisopentadecanoyl-sn-glycerol ⇌ ADP + 1,2-dianteisopentadecanoyl-sn-glycerol 3-phosphate  (cytosol)
   Genes: 1618_._3_._peg_._2207

209. anteisopentadecanoyl-phosphatidate cytidylyltransferase, EC 2.7.7.41
   CTP + 1,2-dianteisopentadecanoyl-sn-glycerol 3-phosphate ⇌ PPi + H+ + CDP-1,2-dianteisopentadecanoylglycerol  (cytosol)
   Genes: 1618_._3_._peg_._2249

210. anteisopentadecanoyl-lipoteichoic acid synthesis (n=24), unlinked, D-alanine substituted
   24 ATP + 24 D-Alanine + Anteisopentadecanoyllipoteichoic acid (n=24), linked, unsubstituted → 24 PPi + 24 AMP + 47 H+ + Anteisopentadecanoyllipoteichoic acid (n=24), linked, D-alanine substituted  (cytosol)
   Genes: 1618_._3_._peg_._1760

211. Se-Adenosylselenohomocysteine hydrolase, EC 3.3.1.1
   H2O + Se-Adenosylselenohomocysteine ⇌ Adenosine + Selenohomocysteine  (cytosol)
   Genes: 1618_._3_._peg_._271

212. L-Serine hydro-lyase (adding homocysteine), EC 4.2.1.22
   L-Serine + Selenohomocysteine ⇌ H2O + Selenocystathionine  (cytosol)
   Genes: 1618_._3_._peg_._2199

213. ATP:protein-L-histidine N(pi)-phosphotransferase, EC 2.7.13.1
   ATP + Protein histidine ⇌ ADP + H+ + Protein N-pros-phosphohistidine  (cytosol)
   Genes: 1618_._3_._peg_._1503 or 1618_._3_._peg_._1692 or 1618_._3_._peg_._2364 or 1618_._3_._peg_._286

214. FACOAL140(ISO), EC 6.2.1.3
   ATP + CoA + fa1 → PPi + AMP + fa1coa  (cytosol)
   Genes: 1618_._3_._peg_._2425

215. rxn06750, EC 2.4.99.8
   CMP-N-acetylneuraminate + GM2 ⇌ CMP + H+ + GD2  (cytosol)
   Genes: 1618_._3_._peg_._2265

216. beta-glucosidase (methyl-alpha-D-glucoside), EC 3.2.1.21
   H2O + alpha-Methyl-D-glucoside ⇌ D-Glucose + Methanol  (cytosol)
   Genes: 1618_._3_._peg_._283 or 1618_._3_._peg_._815

217. D-glucose aldose-ketose-isomerase, EC 5.3.1.5
   D-Glucose ⇌ D-Fructose  (cytosol)
   Genes: 1618_._3_._peg_._476

218. beta-glucosidase, EC 3.2.1.21
   H2O + beta-Methylglucoside ⇌ D-Glucose + Methanol  (cytosol)
   Genes: 1618_._3_._peg_._283 or 1618_._3_._peg_._815

219. 4-methyl-trans-pent-2-enoyl-ACP:NAD+ oxidoreductase (A-specific), EC 1.3.1.0
   NADH + H+ + 4-methyl-trans-pent-2-enoyl-ACP → NAD + 4-methyl-pentanoyl-ACP  (cytosol)
   Genes: 1618_._3_._peg_._1732

220. 4-methyl-pentanoyl-ACP:malonyl-[acyl-carrier-protein] C-acyltransferase (decarboxylating), EC 2.3.1.0
   Malonyl-acyl-carrierprotein- + 4-methyl-pentanoyl-ACP → CO2 + ACP + 6-methyl-3-oxo-heptanoyl-ACP  (cytosol)
   Genes: (1618_._3_._peg_._1722 or 1618_._3_._peg_._541) and 1618_._3_._peg_._1726

221. 12-methyl-trans-tridec-2-enoyl-ACP:NAD+ oxidoreductase (A-specific), EC 1.3.1.0
   NADH + H+ + 12-methyl-trans-tridec-2-enoyl-ACP → NAD + 12-methyl-tridecanoyl-ACP  (cytosol)
   Genes: 1618_._3_._peg_._1732

222. 12-methyl-tridecanoyl-ACP:malonyl-[acyl-carrier-protein] C-acyltransferase (decarboxylating), EC 2.3.1.0
   Malonyl-acyl-carrierprotein- + 12-methyl-tridecanoyl-ACP → CO2 + ACP + 14-methyl-3-oxo-pentadecanoyl-ACP  (cytosol)
   Genes: (1618_._3_._peg_._1722 or 1618_._3_._peg_._541) and 1618_._3_._peg_._1726

223. [Protein]-L-serine epimerase, EC 5.1.1.16
   Protein serine ⇌ [Protein]-D-serine  (cytosol)
   Genes: 1618_._3_._peg_._840

224. FACOAL170(ISO), EC 6.2.1.3
   ATP + CoA + fa11 → PPi + AMP + fa11coa  (cytosol)
   Genes: 1618_._3_._peg_._2425

225. CMP-N-acetylneuraminate:alpha-N-acetylneuraminyl-2,3-beta-D-galactoside alpha-2,8-N-acetylneuraminyltransferase, EC 2.4.99.8
   CMP-N-acetylneuraminate + alpha-N-Acetylneuraminyl-2,3-beta-D-galactosyl-R ⇌ CMP + H+ + alpha-N-Acetylneuraminyl-2,8-alpha-N-acetylneuraminyl-2,3-beta-D- galactosyl-R  (cytosol)
   Genes: 1618_._3_._peg_._2265

226. Lysolecithin 2,3-acylmutase, EC 5.4.1.1
   3-Lysolecithin ⇌ 2-Lysolecithin  (cytosol)
   Genes: 1618_._3_._peg_._2000 or 1618_._3_._peg_._452

227. FACOAL150(ISO), EC 6.2.1.3
   ATP + CoA + fa3 → PPi + AMP + fa3coa  (cytosol)
   Genes: 1618_._3_._peg_._2425

228. Dihydrolipoamide:NAD+ oxidoreductase, EC 1.8.1.4
   NAD + Dihydrolipoamide ⇌ NADH + H+ + Lipoamide  (cytosol)
   Genes: 1618_._3_._peg_._1227 or 1618_._3_._peg_._1080

229. diacylglycerol kinase (n-C12:0), EC 2.7.1.107
   ATP + 1,2-Diacyl-sn-glycerol didodecanoyl ⇌ ADP + 1,2-didodecanoyl-sn-glycerol 3-phosphate  (cytosol)
   Genes: 1618_._3_._peg_._2207

230. CDP-diacylglycerol synthetase (n-C12:0), EC 2.7.7.41
   CTP + 1,2-didodecanoyl-sn-glycerol 3-phosphate ⇌ PPi + H+ + CDP-1,2-didodecanoylglycerol  (cytosol)
   Genes: 1618_._3_._peg_._2249

231. 6-phospho-beta-D-glucosyl-(1->4)-D-glucose 6-phosphoglucohydrolase, EC 3.2.1.86
   H2O + cellobiose 6-phoshate → D-Glucose + D-glucose-6-phosphate  (cytosol)
   Genes: (1618_._3_._peg_._1015 or 1618_._3_._peg_._1077 or 1618_._3_._peg_._265 or 1618_._3_._peg_._338 or 1618_._3_._peg_._339 or 1618_._3_._peg_._693 or 1618_._3_._peg_._697 or 1618_._3_._peg_._812) or (1618_._3_._peg_._1015 or 1618_._3_._peg_._1077 or 1618_._3_._peg_._265 or 1618_._3_._peg_._338 or 1618_._3_._peg_._339 or 1618_._3_._peg_._693 or 1618_._3_._peg_._697 or 1618_._3_._peg_._812)

232. 8-methyl-trans-non-2-enoyl-ACP:NAD+ oxidoreductase (A-specific), EC 1.3.1.0
   NADH + H+ + 8-methyl-trans-non-2-enoyl-ACP → NAD + 8-methyl-nonanoyl-ACP  (cytosol)
   Genes: 1618_._3_._peg_._1732

233. 8-methyl-nonanoyl-ACP:malonyl-[acyl-carrier-protein] C-acyltransferase (decarboxylating), EC 2.3.1.0
   Malonyl-acyl-carrierprotein- + 8-methyl-nonanoyl-ACP → CO2 + ACP + 10-methyl-3-oxo-undecanoyl-ACP  (cytosol)
   Genes: (1618_._3_._peg_._1722 or 1618_._3_._peg_._541) and 1618_._3_._peg_._1726

234. Undecaprenyl-diphospho-N-acetylmuramoyl-(N-acetylglucosamine)-, EC 6.3.1.2
   ATP + NH3 + Undecaprenyl-diphospho-N-acetylmuramoyl--N-acetylglucosamine-L-ala-D-glu-meso-2-6-diaminopimeloyl-D-ala-D-ala → ADP + Phosphate + H+ + Undecaprenyl-diphospho-N-acetylmuramoyl-(N-acetylglucosamine)-L-alanyl-D-glutaminyl-meso-2,6-diaminopimeloyl-D-alanyl-D-alanine  (cytosol)
   Genes: 1618_._3_._peg_._2337 or 1618_._3_._peg_._75

235. adenylate kinase (Inorganic triphosphate)
   AMP + Triphosphate ⇌ ADP + PPi  (cytosol)
   Genes: 1618_._3_._peg_._639

236. rxn04133
   H2O + 5-Hydroxyisourate → CO2 + H+ + Allantoin  (cytosol)

237. Acetamide amidohydrolase, EC 3.5.1.4
   H2O + Acetamide → NH3 + Acetate  (cytosol)
   Genes: 1618_._3_._peg_._1565

238. hydrogen peroxide reductase (thioredoxin), EC 1.11.1.-
   H2O2 + trdrd → 2 H2O + trdox  (cytosol)
   Genes: Thioredoxin or Thioredoxin

239. trans-Octodec-2-enoyl-ACP:NAD+ oxidoreductase (A-specific), EC 1.3.1.0
   NADH + H+ + trans-Octodec-2-enoyl-ACP → NAD + Octodecanoyl-ACP  (cytosol)
   Genes: 1618_._3_._peg_._1732

240. isotetradecanoyl-Diacylglycerol kinase, EC 2.7.1.107
   ATP + 1,2-Diisotetradecanoyl-sn-glycerol ⇌ ADP + 1,2-diisotetradecanoyl-sn-glycerol 3-phosphate  (cytosol)
   Genes: 1618_._3_._peg_._2207

241. isotetradecanoyl-phosphatidate cytidylyltransferase, EC 2.7.7.41
   CTP + 1,2-diisotetradecanoyl-sn-glycerol 3-phosphate ⇌ PPi + H+ + CDP-1,2-diisotetradecanoylglycerol  (cytosol)
   Genes: 1618_._3_._peg_._2249

242. S-Alkyl-L-cysteine S-oxide alkyl-sulfenate-lyase, EC 4.4.1.4
   S-Alkyl-L-cysteine S-oxide ⇌ Dehydroalanine + Alkyl sulfenate  (cytosol)
   Genes: 1618_._3_._peg_._1219

243. fatty-acid--CoA ligase (octadecenoate)
   ATP + CoA + octadecenoate → PPi + AMP + Octadecenoyl-CoA  (cytosol)
   Genes: 1618_._3_._peg_._2425

244. diacylglycerol kinase (n-C14:0), EC 2.7.1.107
   ATP + 1,2-Diacyl-sn-glycerol ditetradecanoyl ⇌ ADP + 1,2-ditetradecanoyl-sn-glycerol 3-phosphate  (cytosol)
   Genes: 1618_._3_._peg_._2207

245. CDP-diacylglycerol synthetase (n-C14:0), EC 2.7.7.41
   CTP + 1,2-ditetradecanoyl-sn-glycerol 3-phosphate ⇌ PPi + H+ + CDP-1,2-ditetradecanoylglycerol  (cytosol)
   Genes: 1618_._3_._peg_._2249

246. 2-dehydropantoate formaldehyde-lyase (3-methyl-2-oxobutanoate-forming), EC 2.1.2.11, 4.1.2.12
   2-Dehydropantoate ⇌ Formaldehyde + 3-Methyl-2-oxobutanoate  (cytosol)
   Genes: 1618_._3_._peg_._1704

247. formaldehyde:NAD+ oxidoreductase (mycothiol-formylating), EC 1.2.1.-, 1.2.1.66
   NAD + Formaldehyde + Mycothiol ⇌ NADH + H+ + S-Formylmycothiol  (cytosol)
   Genes: 1618_._3_._peg_._159

248. diacylglycerol kinase (n-C16:1), EC 2.7.1.107
   ATP + 1,2-Diacyl-sn-glycerol dihexadec-9-enoyl ⇌ ADP + 1,2-dihexadec-9-enoyl-sn-glycerol 3-phosphate  (cytosol)
   Genes: 1618_._3_._peg_._2207

249. CDP-diacylglycerol synthetase (n-C16:1), EC 2.7.7.41
   CTP + 1,2-dihexadec-9-enoyl-sn-glycerol 3-phosphate ⇌ PPi + H+ + CDP-1,2-dihexadec-9-enoylglycerol  (cytosol)
   Genes: 1618_._3_._peg_._2249

250. anteisoheptadecanoyl-UDP-glucosyltransferase (monoglucosyl)
   UDP-glucose + 1,2-Dianteisoheptadecanoyl-sn-glycerol → UDP + Monoglucosyl-1,2 dianteisoheptadecanoylglycerol  (cytosol)

251. anteisoheptadecanoyl-UDP-glucosyltransferase (diglucosyl)
   UDP-glucose + Monoglucosyl-1,2 dianteisoheptadecanoylglycerol → UDP + Diglucosyl-1,2 dianteisoheptadecanoylglycerol  (cytosol)

252. anteisoheptadecanoyl-lipoteichoic acid synthesis (n=24), linked, unsubstituted, EC 2.7.8.12
   24 CDPglycerol + Diglucosyl-1,2 dianteisoheptadecanoylglycerol → 24 CMP + 24 H+ + Anteisoheptadecanoyllipoteichoic acid (n=24), linked, unsubstituted  (cytosol)

253. anteisoheptadecanoyl-lipoteichoic acid synthesis (n=24), unlinked, D-alanine substituted
   24 ATP + 24 D-Alanine + Anteisoheptadecanoyllipoteichoic acid (n=24), linked, unsubstituted → 24 PPi + 24 AMP + 48 H+ + Anteisoheptadecanoyllipoteichoic acid (n=24), linked, D-alanine substituted  (cytosol)
   Genes: 1618_._3_._peg_._1760

254. anteisoheptadecanoyl-lipoteichoic acid synthesis (n=24), linked, glucose substituted, EC 2.4.1.52
   24 UDP-glucose + Anteisoheptadecanoyllipoteichoic acid (n=24), linked, unsubstituted → 24 UDP + Anteisoheptadecanoyllipoteichoic acid (n=24), linked, glucose substituted  (cytosol)

255. anteisoheptadecanoyl-lipoteichoic acid synthesis (n=24), linked, N-acetylglucosamine substituted, EC 2.7.8.-
   24 UDP-N-acetylglucosamine + Anteisoheptadecanoyllipoteichoic acid (n=24), linked, unsubstituted → 24 UDP + Anteisoheptadecanoyllipoteichoic acid (n=24), linked, N-acetyl-D-glucosamine  (cytosol)

256. Lysophospholipase L2 (2-acylglycerophosphoethanolamine, n-C18:0), EC 3.1.1.5
   H+ + Glycerophosphoethanolamine + ocdca → H2O + 2-Acyl-sn-glycero-3-phosphoethanolamine (n-C18:0)  (cytosol)

257. Phospholipase A1 (phosphatidylethanolamine, n-C18:0) (periplasm), EC 3.1.1.32
   H+ + ocdca + 2-Acyl-sn-glycero-3-phosphoethanolamine (n-C18:0) → H2O + phosphatidylethanolamine dioctadecanoyl  (cytosol)

258. 2-octaprenylphenol hydroxylase
   O2 + 2 2-Octaprenylphenol → 2 2-Octaprenyl-6-hydroxyphenol  (cytosol)

259. Adenosine 3',5'-bisphosphate 3'-phosphohydrolase, EC 3.1.3.7
   H2O + Adenosine 3-5-bisphosphate → Phosphate + AMP  (cytosol)

260. TECA4S
   H2O + 30 UDP-glucose + 30 UDP-N-acetyl-D-galactosamine → 30 UDP + 30 H+ + 30 UMP + tcam  (cytosol)

261. Squalene epoxidase, endoplasmic reticular (NAD)
   H2O + NAD + Squalene 2,3-oxide → NADH + O2 + H+ + Supraene  (cytosol)

262. isoheptadecanoyl-UDP-glucosyltransferase (monoglucosyl)
   UDP-glucose + 1,2-Diisoheptadecanoyl-sn-glycerol → UDP + Monoglucosyl-1,2 diisoheptadecanoylglycerol  (cytosol)

263. isoheptadecanoyl-UDP-glucosyltransferase (diglucosyl)
   UDP-glucose + Monoglucosyl-1,2 diisoheptadecanoylglycerol → UDP + Diglucosyl-1,2 diisoheptadecanoylglycerol  (cytosol)

264. isoheptadecanoyl-lipoteichoic acid synthesis (n=24), linked, unsubstituted, EC 2.7.8.12
   24 CDPglycerol + Diglucosyl-1,2 diisoheptadecanoylglycerol → 24 CMP + 24 H+ + Isoheptadecanoyllipoteichoic acid (n=24), linked, unsubstituted  (cytosol)

265. isoheptadecanoyl-lipoteichoic acid synthesis (n=24), unlinked, D-alanine substituted
   24 ATP + 24 D-Alanine + Isoheptadecanoyllipoteichoic acid (n=24), linked, unsubstituted → 24 PPi + 24 AMP + 48 H+ + Isoheptadecanoyllipoteichoic acid (n=24), linked, D-alanine substituted  (cytosol)
   Genes: 1618_._3_._peg_._1760

266. isoheptadecanoyl-lipoteichoic acid synthesis (n=24), linked, glucose substituted, EC 2.4.1.52
   24 UDP-glucose + Isoheptadecanoyllipoteichoic acid (n=24), linked, unsubstituted → 24 UDP + Isoheptadecanoyllipoteichoic acid (n=24), linked, glucose substituted  (cytosol)

267. isoheptadecanoyl-lipoteichoic acid synthesis (n=24), linked, N-acetylglucosamine substituted, EC 2.7.8.-
   24 UDP-N-acetylglucosamine + Isoheptadecanoyllipoteichoic acid (n=24), linked, unsubstituted → 24 UDP + Isoheptadecanoyllipoteichoic acid (n=24), linked, N-acetyl-D-glucosamine  (cytosol)

268. Lysophospholipase L2 (2-acylglycerophosphoglycerol, n-C18:0), EC 3.1.1.5
   H+ + ocdca + Glycerophosphoglycerol → H2O + 2-Acyl-sn-glycero-3-phosphoglycerol octadecanoyl  (cytosol)

269. Phospholipase A1 (phosphatidylglycerol, n-C18:0) (periplasm), EC 3.1.1.32
   H+ + ocdca + 2-Acyl-sn-glycero-3-phosphoglycerol octadecanoyl → H2O + Phosphatidylglycerol dioctadecanoyl  (cytosol)

270. stearoyl-cardiolipin synthase
   2 Phosphatidylglycerol dioctadecanoyl → Glycerol + Stearoylcardiolipin (B. subtilis)  (cytosol)

271. 2-octaprenyl-6-methoxyphenol hydroxylase
   O2 + 2-Octaprenyl-6-methoxyphenol → H2O + 2-Octaprenyl-6-methoxy-1,4-benzoquinone  (cytosol)

272. CDP-glycerol:poly(glycerophosphate) glycerophosphotransferase, EC 2.7.8.12
   45 CDPglycerol + N-Acetyl-beta-D-mannosaminyl-1,4-N-acetyl-D- glucosaminyldiphosphoundecaprenol → 45 CMP + 45 H+ + Prenol-45n teichoic acid  (cytosol)

273. D-alanine-poly(phosphoribitol) ligase, EC 6.1.1.13
   45 ATP + 45 D-Alanine + Prenol-45n teichoic acid → 45 PPi + 45 AMP + 90 H+ + Prenol-45n teichoic acid-alanine substituted  (cytosol)
   Genes: 1618_._3_._peg_._1757 and 1618_._3_._peg_._1758 and 1618_._3_._peg_._1760

274. Poly(glycerol-phosphate) alpha-glucosyltransferase, EC 2.4.1.52
   45 UDP-glucose + Prenol-45n teichoic acid → 45 UDP + Prenol-45n teichoic acid-glucose substituted  (cytosol)

275. stearoyl-UDP-glucosyltransferase (monoglucosyl)
   UDP-glucose + 1,2-Diacyl-sn-glycerol dioctadecanoyl → UDP + Monoglucosyl-1,2 distearoylglycerol  (cytosol)

276. stearoyl-UDP-glucosyltransferase (diglucosyl)
   UDP-glucose + Monoglucosyl-1,2 distearoylglycerol → UDP + Diglucosyl-1,2 distearoylglycerol  (cytosol)

277. stearoyl-lipoteichoic acid synthesis (n=24), linked, unsubstituted, EC 2.7.8.12
   24 CDPglycerol + Diglucosyl-1,2 distearoylglycerol → 24 CMP + 24 H+ + Stearoyllipoteichoic acid (n=24), linked, unsubstituted  (cytosol)

278. stearoyl-lipoteichoic acid synthesis (n=24), unlinked, D-alanine substituted
   24 ATP + 24 D-Alanine + Stearoyllipoteichoic acid (n=24), linked, unsubstituted → 24 PPi + 24 AMP + 48 H+ + Stearoyllipoteichoic acid (n=24), linked, D-alanine substituted  (cytosol)
   Genes: 1618_._3_._peg_._1760

279. stearoyl-lipoteichoic acid synthesis (n=24), linked, glucose substituted, EC 2.4.1.52
   24 UDP-glucose + Stearoyllipoteichoic acid (n=24), linked, unsubstituted → 24 UDP + Stearoyllipoteichoic acid (n=24), linked, glucose substituted  (cytosol)

280. stearoyl-lipoteichoic acid synthesis (n=24), linked, N-acetylglucosamine substituted, EC 2.7.8.-
   24 UDP-N-acetylglucosamine + Stearoyllipoteichoic acid (n=24), linked, unsubstituted → 24 UDP + Stearoyllipoteichoic acid (n=24), linked, N-acetyl-D-glucosamine  (cytosol)

281. Biotin synthase, EC 2.8.1.6
   S-Adenosyl-L-methionine + S + Dethiobiotin → L-Methionine + H+ + BIOT + 5'-Deoxyadenosine  (cytosol)
   Genes: 1618_._3_._peg_._997

282. L-Serine hydro-lyase (adding homocysteine), EC 4.2.1.22
   L-Serine + Homocysteine ⇌ H2O + Cystathionine  (cytosol)
   Genes: 1618_._3_._peg_._2199 or 1618_._3_._peg_._2199

283. Cystathionine L-homocysteine-lyase (deaminating), EC 4.4.1.8
   H2O + Cystathionine → NH3 + Pyruvate + Homocysteine  (cytosol)
   Genes: 1618_._3_._peg_._1219

284. Methyltransferase, EC 2.1.1.-
   S-Adenosyl-L-methionine + Tetrahydropteroyltri-L-glutamate → S-Adenosyl-homocysteine + H+ + 5-Methyltetrahydropteroyltri-L-glutamate  (cytosol)
   Genes: 1618_._3_._peg_._2326

285. S-Adenosyl-L-methionine:unsaturated-phospholipid methyltransferase (methenylating), EC 2.1.1.16
   S-Adenosyl-L-methionine + Phospholipid olefinic fatty acid ⇌ S-Adenosyl-homocysteine + H+ + Phospholipid methylene fatty acid  (cytosol)
   Genes: 1618_._3_._peg_._1883

286. S-adenosylmethione:2-demthylmenaquinone methyltransferase (menaquinone 7)
   S-Adenosyl-homocysteine + H+ + Menaquinone 7 → S-Adenosyl-L-methionine + 2dmmq7  (cytosol)

287. 1,4-dihydroxy-2-naphthoate octaprenyltransferase
   NADH + CO2 + PPi + H+ + 2dmmq7 → NAD + 1-4-Dihydroxy-2-naphthoate + all-trans-Heptaprenyl diphosphate  (cytosol)

288. rxn12008, EC 2.5.1.-
   Isopentenyldiphosphate + all-trans-Heptaprenyl diphosphate → PPi + H+ + Farnesylfarnesylgeraniol  (cytosol)

289. biotin-carboxyl-carrier-protein:carbon-dioxide ligase (ADP-forming), EC 6.3.4.14
   ATP + H2CO3 + Holo-[carboxylase] ⇌ ADP + Phosphate + H+ + Carboxybiotin-carboxyl-carrier protein  (cytosol)
   Genes: (1618_._3_._peg_._1727 or 1618_._3_._peg_._253) and (1618_._3_._peg_._1729 or 1618_._3_._peg_._254) and 1618_._3_._peg_._1140

290. Acetyl-CoA:carbon-dioxide ligase (ADP-forming), EC 6.4.1.2
   Acetyl-CoA + Carboxybiotin-carboxyl-carrier protein → Malonyl-CoA + Holo-[carboxylase]  (cytosol)
   Genes: 1618_._3_._peg_._1730 and 1618_._3_._peg_._1731